cyclopropane fatty acid (CFA) biosynthesis in Phenylobacterium zucineum
Subsystem of Phenylobacterium-zucineum (paromita98/RECONSTRUCTION-OF-GENOME-SCALE-METABOLIC-MODEL), a genome-scale metabolic model of Phenylobacterium zucineum. It holds 5 reactions and 2 genes.

reaction | equation | compartment | EC | gene rule | PMID
rxn06373_c0: S-Adenosyl-L-methionine:unsaturated-phospholipid methyltransferase (cyclizing) | S-Adenosyl-L-methionine + Phospholipid olefinic fatty acid → H+ + S-Adenosyl-homocysteine + Phospholipid cyclopropane fatty acid | cytosol | 2.1.1.79 | NC_011143_1_227170_226007 or NC_011144_1_3610011_3608857 | -
rxn08206_c0: cyclopropane fatty acid synthase (Phosphatidylethanolamine, n-C16:0) | 2 S-Adenosyl-L-methionine + phosphatidylethanolamine dihexadec-9enoyl → 3 H+ + 2 S-Adenosyl-homocysteine + cyclopropane phosphatidylethanolamine dihexadec-9,10-cyclo-anoyl | cytosol | 2.1.1.79 | NC_011143_1_227170_226007 or NC_011144_1_3610011_3608857 | -
rxn08207_c0: cyclopropane fatty acid synthase (Phosphatidylglycerol, n-C16:0) | 2 S-Adenosyl-L-methionine + Phosphatidylglycerol dihexadec-9-enoyl → 2 H+ + 2 S-Adenosyl-homocysteine + cyclopropane phosphatidylglycerol dihexadec-9,10-cyclo-anoyl | cytosol | 2.1.1.79 | NC_011143_1_227170_226007 or NC_011144_1_3610011_3608857 | -
rxn08208_c0: cyclopropane fatty acid synthase (Phosphatidylethanolamine, n-C18:0) | 2 S-Adenosyl-L-methionine + phosphatidylethanolamine dioctadec-11-enoyl → 3 H+ + 2 S-Adenosyl-homocysteine + cyclopropane phosphatidylethanolamine dioctadec-11,12-cyclo-anoyl | cytosol | 2.1.1.79 | NC_011143_1_227170_226007 or NC_011144_1_3610011_3608857 | -
rxn08209_c0: cyclopropane fatty acid synthase (Phosphatidylglycerol, n-C18:0) | 2 S-Adenosyl-L-methionine + Phosphatidylglycerol dioctadec-11-enoyl → 2 H+ + 2 S-Adenosyl-homocysteine + cyclopropane phosphatidylglycerol dioctadec-11,12-cyclo-anoyl | cytosol | 2.1.1.79 | NC_011143_1_227170_226007 or NC_011144_1_3610011_3608857 | -